Glyoxylate and dicarboxylate metabolism in an organism or community that the file does not name
Subsystem of EDA (YiannisVasilas/Project), a genome-scale metabolic model of an organism or community that the file does not name. It holds 3 reactions and 7 genes.
The model file names no subsystems; reactions are grouped by the subsystem or pathway that their identifiers have in BiGG, VMH, KEGG or MetaCyc, so a group may be only a fragment of its pathway.

1. glycolate oxidase (GLYCTO1), EC 1.1.3.15
   Glycolate + Oxygen => Glyoxylate + H2O2  (cytosol)
   Genes: 127_28 or 87_15

2. 2-keto-3-deoxy-phosphogluconate aldolase (DDPGA), EC 4.1.3.16, 4.1.3.42
   4-Hydroxy-2-oxoglutarate <=> Glyoxylate + Pyruvate  (cytosol)
   Genes: 111_81 or 112_158 or 127_83

3. (3R)-3-Hydroxybutanoyl-CoA hydro-lyase (HBCHLR), EC 4.2.1.55
   (R)-3-Hydroxybutanoyl-CoA => Crotonoyl-CoA + H2O  (cytosol)
   Genes: 107_3 or 133_27

Genes: 127_28, 87_15, 111_81, 112_158, 127_83, 107_3, 133_27